A KEGG organism pathway
Organism: Leptospira interrogans serovar Linhai (Prokaryotes > Bacteria > Spirochaetota > Leptospira)
Projected from a reference pathway through KEGG orthologs, so not all of it need apply to this organism.

## Reaction sequence 1
1. alpha-D-Glucose => alpha-D-Glucose 6-phosphate. ATP + alpha-D-Glucose <=> ADP + alpha-D-Glucose 6-phosphate (R01786, EC 2.7.1.2). Catalysed by glucokinase: nagC (LIL_11307).
2. alpha-D-Glucose 6-phosphate <=> D-Fructose 6-phosphate (R13199, EC 5.3.1.9). Catalysed by glucose-6-phosphate isomerase: pgi (LIL_13208).
3. D-Fructose 6-phosphate => D-Fructose 1,6-bisphosphate. ATP + D-Fructose 6-phosphate <=> ADP + D-Fructose 1,6-bisphosphate (R00756, EC 2.7.1.11). Catalysed by 6-phosphofructokinase 1: pfkA (LIL_20099).
4. D-Fructose 1,6-bisphosphate <=> Glycerone phosphate + D-Glyceraldehyde 3-phosphate (R01068, EC 4.1.2.13). Catalysed by fructose-bisphosphate aldolase, class I: fbaB (LIL_12360).
5. Glycerone phosphate <=> D-Glyceraldehyde 3-phosphate. D-Glyceraldehyde 3-phosphate <=> Glycerone phosphate (R01015, EC 5.3.1.1). Catalysed by triosephosphate isomerase (TIM): tpiA (LIL_12226).
6. D-Glyceraldehyde 3-phosphate <=> 3-Phospho-D-glyceroyl phosphate. D-Glyceraldehyde 3-phosphate + Orthophosphate + NAD+ <=> 3-Phospho-D-glyceroyl phosphate + NADH + H+ (R01061, EC 1.2.1.12). Catalysed by glyceraldehyde 3-phosphate dehydrogenase (phosphorylating): gapA (LIL_12220).
7. 3-Phospho-D-glyceroyl phosphate <=> 3-Phospho-D-glycerate. ATP + 3-Phospho-D-glycerate <=> ADP + 3-Phospho-D-glyceroyl phosphate (R01512, EC 2.7.2.3). Catalysed by phosphoglycerate kinase: pgk (LIL_12221).
8. 3-Phospho-D-glycerate <=> 2-Phospho-D-glycerate. 2-Phospho-D-glycerate <=> 3-Phospho-D-glycerate (R01518, EC 5.4.2.11, 5.4.2.12). Catalysed by 2,3-bisphosphoglycerate-independent phosphoglycerate mutase: gpmI (LIL_10381); 2,3-bisphosphoglycerate-dependent phosphoglycerate mutase: pmgA (LIL_20130).
9. 2-Phospho-D-glycerate <=> Phosphoenolpyruvate. 2-Phospho-D-glycerate <=> Phosphoenolpyruvate + H2O (R00658, EC 4.2.1.11). Catalysed by enolase 1/2/3: eno (LIL_12075).
10. Phosphoenolpyruvate => Pyruvate. ATP + Pyruvate <=> ADP + Phosphoenolpyruvate (R00200, EC 2.7.1.40). Catalysed by pyruvate kinase: pykF (LIL_12497), pyk2 (LIL_20324).

## Reaction sequence 2
1. Acetyl-CoA + Oxaloacetate <=> Citrate. Citrate + CoA <=> Acetyl-CoA + H2O + Oxaloacetate (R00351, EC 2.3.3.1). Catalysed by citrate synthase: gltA1 (LIL_12919), gltA2 (LIL_13020).
2. Citrate => Isocitrate. Citrate <=> cis-Aconitate + H2O (R01325, EC 4.2.1.3). Catalysed by aconitate hydratase: acn (LIL_20305). Then: Isocitrate <=> cis-Aconitate + H2O (R01900, EC 4.2.1.3). Catalysed by aconitate hydratase: acn. Alternatively: Citrate <=> Isocitrate (R01324, EC 4.2.1.3). Catalysed by aconitate hydratase: acn.
3. Isocitrate => 2-Oxoglutarate. Isocitrate + NADP+ <=> Oxalosuccinate + NADPH + H+ (R01899, EC 1.1.1.42). Catalysed by isocitrate dehydrogenase: icd (LIL_13339), leuB2 (LIL_13430). Then: Oxalosuccinate <=> 2-Oxoglutarate + CO2 (R00268, EC 1.1.1.42). Catalysed by isocitrate dehydrogenase: icd, leuB2. Alternatively: Isocitrate + NADP+ <=> 2-Oxoglutarate + CO2 + NADPH + H+ (R00267, EC 1.1.1.42). Catalysed by isocitrate dehydrogenase: icd, leuB2.
4. 2-Oxoglutarate + Enzyme N6-(lipoyl)lysine => [Dihydrolipoyllysine-residue succinyltransferase] S-succinyldihydrolipoyllysine. 2-Oxoglutarate + Thiamin diphosphate <=> 3-Carboxy-1-hydroxypropyl-ThPP + CO2 (R00621, EC 1.2.4.2). Catalysed by 2-oxoglutarate dehydrogenase E1 component: sucA (LIL_11148). Then: 3-Carboxy-1-hydroxypropyl-ThPP + Enzyme N6-(lipoyl)lysine <=> [Dihydrolipoyllysine-residue succinyltransferase] S-succinyldihydrolipoyllysine + Thiamin diphosphate (R03316, EC 1.2.4.2). Catalysed by 2-oxoglutarate dehydrogenase E1 component: sucA. Alternatively: 2-Oxoglutarate + Enzyme N6-(lipoyl)lysine <=> [Dihydrolipoyllysine-residue succinyltransferase] S-succinyldihydrolipoyllysine + CO2 (R01700, EC 1.2.4.2). Catalysed by 2-oxoglutarate dehydrogenase E1 component: sucA.
5. [Dihydrolipoyllysine-residue succinyltransferase] S-succinyldihydrolipoyllysine => Succinyl-CoA + Enzyme N6-(dihydrolipoyl)lysine. Succinyl-CoA + Enzyme N6-(dihydrolipoyl)lysine <=> CoA + [Dihydrolipoyllysine-residue succinyltransferase] S-succinyldihydrolipoyllysine (R02570, EC 2.3.1.61). Catalysed by 2-oxoglutarate dehydrogenase E2 component (dihydrolipoamide succinyltransferase): aceF1 (LIL_11146).
6. Enzyme N6-(dihydrolipoyl)lysine => Enzyme N6-(lipoyl)lysine. Enzyme N6-(dihydrolipoyl)lysine + NAD+ <=> Enzyme N6-(lipoyl)lysine + NADH + H+ (R07618, EC 1.8.1.4). Catalysed by dihydrolipoyl dehydrogenase: lpd1 (LIL_11147), lpd3 (LIL_12470).
7. Succinyl-CoA <=> Succinate. ATP + Succinate + CoA <=> ADP + Orthophosphate + Succinyl-CoA (R00405, EC 6.2.1.5). Catalysed by succinyl-CoA synthetase alpha subunit: sucD (LIL_11041); succinyl-CoA synthetase beta subunit: sucC (LIL_11042).
8. Succinate <=> Fumarate. Quinone + Succinate <=> Hydroquinone + Fumarate (R02164, EC 1.3.5.1). Catalysed by succinate dehydrogenase flavoprotein subunit: sdhA (LIL_12121); succinate dehydrogenase iron-sulfur subunit: LIL_12122; succinate dehydrogenase cytochrome b subunit: LIL_12120.
9. Fumarate <=> (S)-Malate. (S)-Malate <=> Fumarate + H2O (R01082, EC 4.2.1.2). Catalysed by fumarate hydratase, class II: fumC (LIL_10159).
10. (S)-Malate <=> Oxaloacetate. (S)-Malate + NAD+ <=> Oxaloacetate + NADH + H+ (R00342, EC 1.1.1.37). Catalysed by malate dehydrogenase: mdh (LIL_11906).

## Reaction sequence 3
1. D-Fructose 6-phosphate + D-Glyceraldehyde 3-phosphate <=> D-Erythrose 4-phosphate + D-Xylulose 5-phosphate (R01067, EC 2.2.1.1). Catalysed by transketolase: LIL_11476, LIL_12317, LIL_12318, LIL_12720.
2. D-Erythrose 4-phosphate + D-Fructose 6-phosphate <=> Sedoheptulose 7-phosphate + D-Glyceraldehyde 3-phosphate. Sedoheptulose 7-phosphate + D-Glyceraldehyde 3-phosphate <=> D-Erythrose 4-phosphate + D-Fructose 6-phosphate (R08575, EC 2.2.1.2). Catalysed by transaldolase: mipB (LIL_11774).
3. Sedoheptulose 7-phosphate + D-Glyceraldehyde 3-phosphate <=> D-Ribose 5-phosphate + D-Xylulose 5-phosphate (R01641, EC 2.2.1.1). Catalysed by transketolase: LIL_11476, LIL_12317, LIL_12318, LIL_12720.
4. D-Xylulose 5-phosphate <=> D-Ribulose 5-phosphate. D-Ribulose 5-phosphate <=> D-Xylulose 5-phosphate (R01529, EC 5.1.3.1). Catalysed by ribulose-phosphate 3-epimerase: rpe (LIL_11674).
5. D-Ribulose 5-phosphate <=> D-Ribose 5-phosphate. D-Ribose 5-phosphate <=> D-Ribulose 5-phosphate (R01056, EC 5.3.1.6). Catalysed by ribose 5-phosphate isomerase B: rpiB (LIL_10318).

## Reaction sequence 4
1. Glycine + Lipoylprotein <=> [Protein]-S8-aminomethyldihydrolipoyllysine + CO2 (R03425, EC 1.4.4.2). Catalysed by glycine cleavage system P protein (glycine dehydrogenase): gcvP (LIL_10310).
2. [Protein]-S8-aminomethyldihydrolipoyllysine + Tetrahydrofolate <=> Dihydrolipoylprotein + 5,10-Methylenetetrahydrofolate + Ammonia (R04125, EC 2.1.2.10). Catalysed by glycine cleavage system T protein (aminomethyltransferase): gcvT (LIL_10312).
3. Dihydrolipoylprotein => Lipoylprotein. Dihydrolipoylprotein + NAD+ <=> Lipoylprotein + NADH + H+ (R03815, EC 1.8.1.4). Catalysed by dihydrolipoyl dehydrogenase: lpd1, lpd3.
4. From the substrate of step 2: Glycine + Tetrahydrofolate => Ammonia + 5,10-Methylenetetrahydrofolate. Glycine + Tetrahydrofolate + NAD+ <=> 5,10-Methylenetetrahydrofolate + Ammonia + CO2 + NADH + H+ (R01221, EC 1.4.1.27). Catalysed by glycine cleavage system P protein (glycine dehydrogenase): gcvP; dihydrolipoyl dehydrogenase: lpd1, lpd3; glycine cleavage system T protein (aminomethyltransferase): gcvT; glycine cleavage system H protein: gcvH (LIL_10311).

## Reaction sequence 5
1. 3-Phospho-D-glycerate => 3-Phosphonooxypyruvate. 3-Phospho-D-glycerate + NAD+ <=> 3-Phosphonooxypyruvate + NADH + H+ (R01513, EC 1.1.1.95). Catalysed by D-3-phosphoglycerate dehydrogenase / 2-oxoglutarate reductase: serA2 (LIL_12111).
2. 3-Phosphonooxypyruvate => O-Phospho-L-serine. O-Phospho-L-serine + 2-Oxoglutarate <=> 3-Phosphonooxypyruvate + L-Glutamate (R04173, EC 2.6.1.52). Catalysed by phosphoserine aminotransferase: serC (LIL_10316).
3. O-Phospho-L-serine => L-Serine. O-Phospho-L-serine + H2O <=> L-Serine + Orthophosphate (R00582, EC 3.1.3.3). Catalysed by phosphoserine phosphatase: serB (LIL_11899).

## Reaction sequence 6
1. L-Serine => O-Acetyl-L-serine. L-Serine + Acetyl-CoA <=> O-Acetyl-L-serine + CoA (R00586, EC 2.3.1.30). Catalysed by serine O-acetyltransferase: cysE (LIL_10057), cysE (LIL_40045).
2. O-Acetyl-L-serine + Hydrogen sulfide => L-Cysteine. O-Acetyl-L-serine + Hydrogen sulfide <=> L-Cysteine + Acetate (R00897, EC 2.5.1.47). Catalysed by cysteine synthase: cysK2 (LIL_12213).

## Reaction sequence 7 (genes listed for only part of it)
1. CO2 + D-Ribulose 1,5-bisphosphate => 3-Phospho-D-glycerate. Reaction R00024. No gene is listed for this step.
2. 3-Phospho-D-glycerate <=> 3-Phospho-D-glyceroyl phosphate. Reaction R01512 (pgk), as in step 7 of reaction sequence 1.
3. 3-Phospho-D-glyceroyl phosphate <=> D-Glyceraldehyde 3-phosphate. Reaction R01061 (gapA), as in step 6 of reaction sequence 1.
4. D-Glyceraldehyde 3-phosphate <=> Glycerone phosphate. Reaction R01015 (tpiA), as in step 5 of reaction sequence 1.
5. D-Glyceraldehyde 3-phosphate + Glycerone phosphate <=> D-Fructose 1,6-bisphosphate. Reaction R01068 (fbaB), as in step 4 of reaction sequence 1.
6. D-Fructose 1,6-bisphosphate => D-Fructose 6-phosphate. D-Fructose 1,6-bisphosphate + H2O <=> D-Fructose 6-phosphate + Orthophosphate (R00762, EC 3.1.3.11). Catalysed by fructose-1,6-bisphosphatase I: fbp (LIL_11828).
7. D-Fructose 6-phosphate + D-Glyceraldehyde 3-phosphate <=> D-Erythrose 4-phosphate + D-Xylulose 5-phosphate. Reaction R01067 (LIL_11476, LIL_12317, LIL_12318, LIL_12720), as in step 1 of reaction sequence 3.
8. D-Erythrose 4-phosphate + Glycerone phosphate => Sedoheptulose 1,7-bisphosphate. Sedoheptulose 1,7-bisphosphate <=> Glycerone phosphate + D-Erythrose 4-phosphate (R01829, EC 4.1.2.13). Catalysed by fructose-bisphosphate aldolase, class I: fbaB.
9. From the product of step 7: D-Erythrose 4-phosphate + D-Fructose 6-phosphate <=> Sedoheptulose 7-phosphate + D-Glyceraldehyde 3-phosphate. Reaction R08575 (mipB), as in step 2 of reaction sequence 3.
10. From the product of step 8: Sedoheptulose 1,7-bisphosphate => Sedoheptulose 7-phosphate. Reaction R01845. No gene is listed for this step.
11. Sedoheptulose 7-phosphate + D-Glyceraldehyde 3-phosphate <=> D-Ribose 5-phosphate + D-Xylulose 5-phosphate. Reaction R01641 (LIL_11476, LIL_12317, LIL_12318, LIL_12720), as in step 3 of reaction sequence 3.
12. D-Ribose 5-phosphate <=> D-Ribulose 5-phosphate. Reaction R01056 (rpiB), as in step 5 of reaction sequence 3.
13. From the product of step 11: D-Xylulose 5-phosphate <=> D-Ribulose 5-phosphate. Reaction R01529 (rpe), as in step 4 of reaction sequence 3.
14. D-Ribulose 5-phosphate => D-Ribulose 1,5-bisphosphate. Reaction R01523. No gene is listed for this step.

## Reaction sequence 8 (genes listed for only part of it)
1. Acetyl-CoA <=> Acetoacetyl-CoA. 2 Acetyl-CoA <=> CoA + Acetoacetyl-CoA (R00238, EC 2.3.1.9). Catalysed by acetyl-CoA C-acetyltransferase: paaJ3 (LIL_12660), paaJ4 (LIL_12884), paaJ6 (LIL_13399).
2. Acetoacetyl-CoA <=> (R)-3-Hydroxybutanoyl-CoA. Reaction R01977. No gene is listed for this step.
3. (R)-3-Hydroxybutanoyl-CoA <=> Crotonoyl-CoA. (R)-3-Hydroxybutanoyl-CoA <=> Crotonoyl-CoA + H2O (R03027, EC 4.2.1.55). Catalysed by 3-hydroxybutyryl-CoA dehydratase: maoC3 (LIL_13379).
4. Crotonoyl-CoA => (2S)-Ethylmalonyl-CoA. (2S)-Ethylmalonyl-CoA + NADP+ <=> Crotonoyl-CoA + CO2 + NADPH + H+ (R09291, EC 1.3.1.85). Catalysed by crotonyl-CoA carboxylase/reductase: adhP1 (LIL_10251).
5. (2S)-Ethylmalonyl-CoA => (2R)-Ethylmalonyl-CoA. Reaction R09979. No gene is listed for this step.
6. (2R)-Ethylmalonyl-CoA <=> (2S)-Methylsuccinyl-CoA (R09292, EC 5.4.99.63). Catalysed by ethylmalonyl-CoA mutase: mcm1 (LIL_20066).
7. (2S)-Methylsuccinyl-CoA => 2-Methylfumaryl-CoA. (2S)-Methylsuccinyl-CoA + Electron-transferring flavoprotein <=> 2-Methylfumaryl-CoA + Reduced electron-transferring flavoprotein (R09293, EC 1.3.8.12). Catalysed by (2S)-methylsuccinyl-CoA dehydrogenase: caiA9 (LIL_13118).
8. 2-Methylfumaryl-CoA <=> L-erythro-3-Methylmalyl-CoA. L-erythro-3-Methylmalyl-CoA <=> 2-Methylfumaryl-CoA + H2O (R05076, EC 4.2.1.148). Catalysed by 2-methylfumaryl-CoA hydratase: LIL_11480.
9. L-erythro-3-Methylmalyl-CoA <=> Propanoyl-CoA + Glyoxylate. Reaction R00934. No gene is listed for this step.
10. Glyoxylate <=> L-Malyl-CoA. Reaction R00473. No gene is listed for this step.
11. L-Malyl-CoA => (S)-Malate. Reaction R10612. No gene is listed for this step.
12. From the product of step 9: Propanoyl-CoA => (S)-Methylmalonyl-CoA. Reaction R01859. No gene is listed for this step.
13. (S)-Methylmalonyl-CoA => (R)-Methylmalonyl-CoA. Reaction R02765. No gene is listed for this step.
14. (R)-Methylmalonyl-CoA <=> Succinyl-CoA (R00833, EC 5.4.99.2). Catalysed by methylmalonyl-CoA mutase: mcm2 (LIL_20222), mcm4 (LIL_20223), mcm3 (LIL_20263), mcm5 (LIL_20264).

## Further reactions
  Crotonoyl-CoA <=> (S)-3-Hydroxybutanoyl-CoA. (S)-3-Hydroxybutanoyl-CoA <=> Crotonoyl-CoA + H2O (R03026, EC 4.2.1.150). Catalysed by short-chain-enoyl-CoA hydratase: LIL_11126.
  Hydrogen peroxide => Oxygen. 2 Hydrogen peroxide <=> Oxygen + 2 H2O (R00009, EC 1.11.1.6). Catalysed by catalase: katE (LIL_12152).
  Glycine => L-Serine. 5,10-Methylenetetrahydrofolate + Glycine + H2O <=> Tetrahydrofolate + L-Serine (R00945, EC 2.1.2.1). Catalysed by glycine hydroxymethyltransferase: glyA (LIL_11286).
  D-Glycerate => 2-Phospho-D-glycerate. D-Glycerate + ATP <=> 2-Phospho-D-glycerate + ADP (R08572, EC 2.7.1.165). Catalysed by glycerate 2-kinase: gckA (LIL_11566).
  Acetate => Acetyl-CoA. ATP + Acetate + CoA <=> AMP + Diphosphate + Acetyl-CoA (R00235, EC 6.2.1.1). Catalysed by acetyl-CoA synthetase: acs2 (LIL_13507).
  10-Formyltetrahydrofolate => 5,10-Methenyltetrahydrofolate. 5,10-Methenyltetrahydrofolate + H2O <=> 10-Formyltetrahydrofolate + H+ (R01655, EC 3.5.4.9). Catalysed by methylenetetrahydrofolate dehydrogenase (NADP+) / methenyltetrahydrofolate cyclohydrolase: folD (LIL_12146).
  5,10-Methenyltetrahydrofolate => 5,10-Methylenetetrahydrofolate. 5,10-Methylenetetrahydrofolate + NADP+ <=> 5,10-Methenyltetrahydrofolate + NADPH (R01220, EC 1.5.1.5). Catalysed by methylenetetrahydrofolate dehydrogenase (NADP+) / methenyltetrahydrofolate cyclohydrolase: folD.
  5,10-Methylenetetrahydrofolate => 5-Methyltetrahydrofolate. 5-Methyltetrahydrofolate + NAD+ <=> 5,10-Methylenetetrahydrofolate + NADH + H+ (R07168, EC 1.5.1.54). Catalysed by methylenetetrahydrofolate reductase (NADH): metF (LIL_20002).
  Oxaloacetate => Phosphoenolpyruvate. ATP + Oxaloacetate <=> ADP + Phosphoenolpyruvate + CO2 (R00341, EC 4.1.1.49). Catalysed by phosphoenolpyruvate carboxykinase (ATP): pckA (LIL_10216).
  (S)-Malate <=> Pyruvate + CO2. (S)-Malate + NADP+ <=> Pyruvate + CO2 + NADPH + H+ (R00216, EC 1.1.1.40). Catalysed by malate dehydrogenase (oxaloacetate-decarboxylating)(NADP+): sfcA (LIL_10157).
  D-Ribose 5-phosphate <=> 5-Phospho-alpha-D-ribose 1-diphosphate. ATP + D-Ribose 5-phosphate <=> AMP + 5-Phospho-alpha-D-ribose 1-diphosphate (R01049, EC 2.7.6.1). Catalysed by ribose-phosphate pyrophosphokinase: prsA (LIL_10431).
  (Z)-But-2-ene-1,2,3-tricarboxylate <=> (2S,3R)-3-Hydroxybutane-1,2,3-tricarboxylate. (2S,3R)-3-Hydroxybutane-1,2,3-tricarboxylate <=> (Z)-But-2-ene-1,2,3-tricarboxylate + H2O (R04425, EC 4.2.1.99). Catalysed by aconitate hydratase A / 2-methylisocitrate dehydratase: acn.
  Pyruvate => Acetyl-CoA. Pyruvate + CoA + NAD+ <=> Acetyl-CoA + CO2 + NADH + H+ (R00209, EC 1.2.1.104). Catalysed by pyruvate dehydrogenase E1 component subunit alpha: acoA (LIL_12020); pyruvate dehydrogenase E1 component subunit beta: acoB (LIL_12021); dihydrolipoyl dehydrogenase: lpd1, lpd3; pyruvate dehydrogenase E2 component (dihydrolipoyllysine-residue acetyltransferase): aceF2 (LIL_12022).
  4-Hydroxybutanoic acid <=> 4-Hydroxybutyryl-CoA. 4-Hydroxybutanoic acid + Acetyl-CoA <=> 4-Hydroxybutyryl-CoA + Acetate (R05336, EC 2.8.3.-). Catalysed by 4-hydroxybutyrate CoA-transferase: ach1 (LIL_20209).
  2-Oxoglutarate => Succinyl-CoA. 2-Oxoglutarate + CoA + NAD+ <=> Succinyl-CoA + CO2 + NADH + H+ (R08549, EC 1.2.1.105). Catalysed by 2-oxoglutarate dehydrogenase E1 component: sucA; dihydrolipoyl dehydrogenase: lpd1, lpd3; 2-oxoglutarate dehydrogenase E2 component (dihydrolipoamide succinyltransferase): aceF1.
  alpha-D-Glucose 6-phosphate <=> beta-D-Fructose 6-phosphate (R02740, EC 5.3.1.9). Catalysed by glucose-6-phosphate isomerase: pgi.

The pathway described above: Carbon metabolism - Leptospira interrogans serovar Linhai
KEGG pathway lis01200
Class: Pathway map

Carbon metabolism is the most basic aspect of life. This map presents an overall view of central carbon metabolism, where the number of carbons is shown for each compound denoted by a circle, excluding a cofactor (CoA, CoM, THF, or THMPT) that is replaced by an asterisk. The map contains carbon utilization pathways of glycolysis (map00010), pentose phosphate pathway (map00030), and citrate cycle (map00020), and six known carbon fixation pathways (map00710 and map00720) as well as some pathways of methane metabolism (map00680). The six carbon fixation pathways are: (1) reductive pentose phosphate cycle (Calvin cycle) in plants and cyanobacteria that perform oxygenic photosynthesis, (2) reductive citrate cycle in photosynthetic green sulfur bacteria and some chemolithoautotrophs, (3) 3-hydroxypropionate bi-cycle in photosynthetic green nonsulfur bacteria, two variants of 4-hydroxybutyrate pathways in Crenarchaeota called (4) hydroxypropionate-hydroxybutyrate cycle and (5) dicarboxylate-hydroxybutyrate cycle, and (6) reductive acetyl-CoA pathway in methanogenic bacteria.

## Modules complete in this genome
  Serine biosynthesis, glycerate-3P => serine (M00020)
  Cysteine biosynthesis, serine => cysteine (M00021)
  Citrate cycle, first carbon oxidation, oxaloacetate => 2-oxoglutarate (M00010)
  Citrate cycle, second carbon oxidation, 2-oxoglutarate => oxaloacetate (M00011)
  Glycolysis, core module involving three-carbon compounds (M00002)
  PRPP biosynthesis, ribose-5P => PRPP (M00005)
  Glycolysis (Embden-Meyerhof pathway), glucose => pyruvate (M00001)
  Pentose phosphate pathway, non-oxidative phase, fructose-6P => ribose-5P (M00007)
  Citrate cycle (TCA cycle, Krebs cycle) (M00009)
  Glycine cleavage system (M00621)
  Pyruvate oxidation, pyruvate => acetyl-CoA (M00307)
